Cardiolipin Biosynthesis CL(22:5(4Z,7Z,10Z,13Z,16Z)/22:5(7Z,10Z,13Z,16Z,19Z)/14:0/20:5(5Z,8Z,11Z,14Z,17Z)) (SMP0255177)

Organism: Homo sapiens
Category: Metabolite Pathway / Metabolic

Summary
Cardiolipin (CL) is an important component of the inner mitochondrial membrane where it constitutes about 20% of the total lipid composition. It is essential for the optimal function of numerous enzymes that are involved in mitochondrial energy metabolism (Wikipedia). Cardiolipin biosynthesis occurs mainly in the mitochondria, but there also exists an alternative synthesis route for CDP-diacylglycerol that takes place in the endoplasmic reticulum. This second route may supplement this pathway. All membrane-localized enzymes are coloured dark green in the image. First, dihydroxyacetone phosphate (or glycerone phosphate) from glycolysis is used by the cytosolic enzyme glycerol-3-phosphate dehydrogenase [NAD(+)] to synthesize sn-glycerol 3-phosphate. Second, the mitochondrial outer membrane enzyme glycerol-3-phosphate acyltransferase esterifies an acyl-group to the sn-1 position of sn-glycerol 3-phosphate to form 1-acyl-sn-glycerol 3-phosphate (lysophosphatidic acid or LPA). Third, the enzyme 1-acyl-sn-glycerol-3-phosphate acyltransferase converts LPA into phosphatidic acid (PA or 1,2-diacyl-sn-glycerol 3-phosphate) by esterifying an acyl-group to the sn-2 position of the glycerol backbone. PA is then transferred to the inner mitochondrial membrane to continue cardiolipin synthesis. Fourth, magnesium-dependent phosphatidate cytidylyltransferase catalyzes the conversion of PA into CDP-diacylglycerol. Fifth, CDP-diacylglycerol--glycerol-3-phosphate 3-phosphatidyltransferase synthesizes phosphatidylglycerophosphate (PGP). Sixth, phosphatidylglycerophosphatase and protein-tyrosine phosphatase dephosphorylates PGP to form phosphatidylglycerol (PG). Last, cardiolipin synthase catalyzes the synthesis of cardiolipin by transferring a phosphatidyl group from a second CDP-diacylglycerol to PG. It requires a divalent metal cation cofactor.

Proteins
Glycerol-3-phosphate dehydrogenase [NAD(+)], cytoplasmic (GPD1, P21695); 1-Acyl-sn-glycerol-3-phosphate acyltransferase epsilon (AGPAT5, Q9NUQ2); Phosphatidate cytidylyltransferase 2 (CDS2, O95674); CDP-diacylglycerol--glycerol-3-phosphate 3-phosphatidyltransferase, mitochondrial (PGS1, Q32NB8); Phosphatidylglycerophosphatase and protein-tyrosine phosphatase 1 (PTPMT1, Q8WUK0); Cardiolipin synthase (CRLS1, Q9UJA2); Glycerol-3-phosphate acyltransferase

Genes in the diagram
GPAM

Metabolites
CDP-DG(14:0/20:5(5Z,8Z,11Z,14Z,17Z)); CDP-DG(22:5(4Z,7Z,10Z,13Z,16Z)/22:5(7Z,10Z,13Z,16Z,19Z)); Clupanodonoyl-CoA; Coenzyme A; Cytidine monophosphate; Cytidine triphosphate; Dihydroxyacetone phosphate; Glycerol 3-phosphate; Hydrogen Ion; LysoPA(22:5(4Z,7Z,10Z,13Z,16Z)/0:0); NAD; NADH; Osbondoyl-CoA; PA(22:5(4Z,7Z,10Z,13Z,16Z)/22:5(7Z,10Z,13Z,16Z,19Z)); PG(16:0/16:0); PGP(22:5(4Z,7Z,10Z,13Z,16Z)/22:5(7Z,10Z,13Z,16Z,19Z)); Phosphate; Pyrophosphate; Water

Reactions among these elements
1. Dihydroxyacetone phosphate + NADH => Glycerol 3-phosphate + NAD; catalysed by Glycerol-3-phosphate dehydrogenase [NAD(+)], cytoplasmic (GPD1)
2. Osbondoyl-CoA + Glycerol 3-phosphate => Coenzyme A + LysoPA(22:5(4Z,7Z,10Z,13Z,16Z)/0:0); catalysed by Glycerol-3-phosphate acyltransferase (GPAM)
3. LysoPA(22:5(4Z,7Z,10Z,13Z,16Z)/0:0) + Clupanodonoyl-CoA => PA(22:5(4Z,7Z,10Z,13Z,16Z)/22:5(7Z,10Z,13Z,16Z,19Z)) + Coenzyme A; catalysed by 1-Acyl-sn-glycerol-3-phosphate acyltransferase epsilon (AGPAT5)
4. Cytidine triphosphate + PA(22:5(4Z,7Z,10Z,13Z,16Z)/22:5(7Z,10Z,13Z,16Z,19Z)) => Pyrophosphate + CDP-DG(22:5(4Z,7Z,10Z,13Z,16Z)/22:5(7Z,10Z,13Z,16Z,19Z)); catalysed by Phosphatidate cytidylyltransferase 2 (CDS2)
5. CDP-DG(22:5(4Z,7Z,10Z,13Z,16Z)/22:5(7Z,10Z,13Z,16Z,19Z)) + Glycerol 3-phosphate => PGP(22:5(4Z,7Z,10Z,13Z,16Z)/22:5(7Z,10Z,13Z,16Z,19Z)) + Cytidine monophosphate; catalysed by CDP-diacylglycerol--glycerol-3-phosphate 3-phosphatidyltransferase, mitochondrial (PGS1)

References
PMID 16678169, PMID 21173190, PMID 22409430, PMID 16460752, PMID 24549054, PMID 7772607, PMID 14702039, PMID 17974005